One subsystem of MEint10152Balanced (celawson87/reverseEcology), a genome-scale metabolic model of an organism or community that the file does not name: 18 reactions and 4 genes.

1. aminopeptidase
   H2O + ala-L-Thr-L ⇌ L-Alanine + L-Threonine  (cytoplasm)
   Genes: kb|g.236126.CDS.2016 or kb|g.236126.CDS.976 or (kb|g.236126.CDS.1671 or kb|g.236126.CDS.870)

2. aminopeptidase
   H2O + ala-L-glu-L ⇌ L-Alanine + L-Glutamate  (cytoplasm)
   Genes: kb|g.236126.CDS.2016 or kb|g.236126.CDS.976 or (kb|g.236126.CDS.1671 or kb|g.236126.CDS.870)

3. aminopeptidase
   H2O + gly-glu-L ⇌ Glycine + L-Glutamate  (cytoplasm)
   Genes: kb|g.236126.CDS.2016 or kb|g.236126.CDS.976 or (kb|g.236126.CDS.1671 or kb|g.236126.CDS.870)

4. aminopeptidase, EC 3.4.13.18
   H2O + gly-asp-L ⇌ L-Aspartate + Glycine  (cytoplasm)
   Genes: kb|g.236126.CDS.2016 or kb|g.236126.CDS.976 or (kb|g.236126.CDS.1671 or kb|g.236126.CDS.870)

5. Gly-Cys aminopeptidase, EC 3.4.11.2
   H2O + Gly-Cys ⇌ Glycine + L-Cysteine  (cytoplasm)
   Genes: kb|g.236126.CDS.2016 or kb|g.236126.CDS.976 or (kb|g.236126.CDS.1671 or kb|g.236126.CDS.870)

6. aminopeptidase
   H2O + gly-asn-L ⇌ Glycine + L-Asparagine  (cytoplasm)
   Genes: kb|g.236126.CDS.2016 or kb|g.236126.CDS.976 or (kb|g.236126.CDS.1671 or kb|g.236126.CDS.870)

7. Gly-Leu aminopeptidase, EC 3.4.11.2
   H2O + Gly-Leu ⇌ Glycine + L-Leucine  (cytoplasm)
   Genes: kb|g.236126.CDS.2016 or kb|g.236126.CDS.976 or (kb|g.236126.CDS.1671 or kb|g.236126.CDS.870)

8. aminopeptidase, EC 3.4.13.18
   H2O + L-alanylglycine ⇌ L-Alanine + Glycine  (cytoplasm)
   Genes: kb|g.236126.CDS.2016 or kb|g.236126.CDS.976 or (kb|g.236126.CDS.1671 or kb|g.236126.CDS.870)

9. membrane alanyl aminopeptidase, EC 3.4.11.2, 3.4.11.1, 3.4.11.23, 3.4.13.3
   H2O + Cys-Gly ⇌ Glycine + L-Cysteine  (cytoplasm)
   Genes: kb|g.236126.CDS.2016 or kb|g.236126.CDS.976 or (kb|g.236126.CDS.1671 or kb|g.236126.CDS.870)

10. aminopeptidase, EC 3.4.13.18
   H2O + Gly-Gln ⇌ Glycine + L-Glutamine  (cytoplasm)
   Genes: kb|g.236126.CDS.2016 or kb|g.236126.CDS.976 or (kb|g.236126.CDS.1671 or kb|g.236126.CDS.870)

11. Gly-Phe aminopeptidase, EC 3.4.11.2
   H2O + Gly-Phe ⇌ Glycine + L-Phenylalanine  (cytoplasm)
   Genes: kb|g.236126.CDS.2016 or kb|g.236126.CDS.976 or (kb|g.236126.CDS.1671 or kb|g.236126.CDS.870)

12. Gly-Try aminopeptidase, EC 3.4.11.2
   H2O + Gly-Tyr ⇌ Glycine + L-Tyrosine  (cytoplasm)
   Genes: kb|g.236126.CDS.2016 or kb|g.236126.CDS.976 or (kb|g.236126.CDS.1671 or kb|g.236126.CDS.870)

13. aminopeptidase, EC 3.4.13.18
   H2O + Gly-Met ⇌ L-Methionine + Glycine  (cytoplasm)
   Genes: kb|g.236126.CDS.2016 or kb|g.236126.CDS.976 or (kb|g.236126.CDS.1671 or kb|g.236126.CDS.870)

14. aminopeptidase, EC 3.4.13.18
   H2O + Ala-Gln ⇌ L-Alanine + L-Glutamine  (cytoplasm)
   Genes: kb|g.236126.CDS.2016 or kb|g.236126.CDS.976 or (kb|g.236126.CDS.1671 or kb|g.236126.CDS.870)

15. aminopeptidase, EC 3.4.13.18
   H2O + ala-L-asp-L ⇌ L-Alanine + L-Aspartate  (cytoplasm)
   Genes: kb|g.236126.CDS.2016 or kb|g.236126.CDS.976 or (kb|g.236126.CDS.1671 or kb|g.236126.CDS.870)

16. aminopeptidase, EC 3.4.13.18
   H2O + Ala-His ⇌ L-Alanine + L-Histidine  (cytoplasm)
   Genes: kb|g.236126.CDS.2016 or kb|g.236126.CDS.976 or (kb|g.236126.CDS.1671 or kb|g.236126.CDS.870)

17. aminopeptidase
   H2O + gly-pro-L → H+ + Glycine + L-Proline  (cytoplasm)
   Genes: kb|g.236126.CDS.2016 or kb|g.236126.CDS.976 or (kb|g.236126.CDS.1671 or kb|g.236126.CDS.870)

18. aminopeptidase, EC 3.4.13.18
   H2O + Ala-Leu → L-Alanine + L-Leucine  (cytoplasm)
   Genes: kb|g.236126.CDS.2016 or kb|g.236126.CDS.976 or (kb|g.236126.CDS.1671 or kb|g.236126.CDS.870)

Genes: kb|g.236126.CDS.2016, kb|g.236126.CDS.976, kb|g.236126.CDS.1671, kb|g.236126.CDS.870

Subsystem: Recycling of Peptidoglycan Amino Acids|Protein degradation